1391_or_mb1_mdr_rdr_dp_mb2_lib_bz_fix (JorgeAEP/JorgeEspejel_MasterThesis): Energy Production and Conversion
Organism: an organism or community that the file does not name
4 reactions and 3 genes.
The model file names no subsystems; reactions are grouped by the subsystem or pathway that their identifiers have in BiGG, VMH, KEGG or MetaCyc, so a group may be only a fragment of its pathway.

- FADH2 + Menaquinone 7 → FAD + Menaquinol 7 in the cytosol. FADH2 dehydrogenase (menaquinone 7 as acceptor), encoded by OHNHND_01186.
- L-Lactate + Menaquinone 7 → Menaquinol 7 + Pyruvate in the cytosol. Lactate-quinone oxidoreductase, encoded by OHNHND_02595.
- L-Malate + Menaquinone 7 → Menaquinol 7 + Oxaloacetate in the cytosol. Malate dehydrogenase (menaquinone 7 as acceptor), encoded by OHNHND_02595.
- ATP + Sedoheptulose 7-phosphate → ADP + Sedoheptulose 1,7-bisphosphate + H+ in the cytosol. Phosphofructokinase (s7p), encoded by OHNHND_04076.

Genes: OHNHND_01186, OHNHND_02595, OHNHND_04076